Lactobacillus selangorensis strain DSM 13344 (Tjmoutinho/Lactobacillus): Methane metabolism
Organism: Lactobacillus selangorensis
3 reactions and 4 genes.
The model file names no subsystems; reactions are grouped by the subsystem or pathway that their identifiers have in BiGG, VMH, KEGG or MetaCyc, so a group may be only a fragment of its pathway.

reaction | equation | compartment | EC | gene rule | PMID
D-arabino-hex-3-ulose-6-phosphate isomerase | D-arabino-6-Phospho-hex-3-ulose <=> D-fructose-6-phosphate | cytosol | 5.3.1.27 | 81857_._4_._peg_._1729 | -
ATP:D-fructose-6-phosphate 1-phosphotransferase | ATP + D-fructose-6-phosphate <=> ADP + H+ + D-fructose-1,6-bisphosphate | cytosol | 2.7.1.11 | 81857_._4_._peg_._354 or 81857_._4_._peg_._720 | -
D-fructose-1,6-bisphosphate D-glyceraldehyde-3-phosphate-lyase (glycerone-phosphate-forming) | D-fructose-1,6-bisphosphate <=> Glycerone-phosphate + Glyceraldehyde3-phosphate | cytosol | 4.1.2.13 | 81857_._4_._peg_._862 | -